# Cardiolipin Biosynthesis CL(20:3(11Z,14Z,17Z)/20:4(5Z,8Z,11Z,14Z)/20:3(11Z,14Z,17Z)/18:4(6Z,9Z,12Z,15Z)) (SMP0336105)

Organism: Mus musculus
Category: Metabolite Pathway / Metabolic

## Description
Cardiolipin (CL) is an important component of the inner mitochondrial membrane where it constitutes about 20% of the total lipid composition. It is essential for the optimal function of numerous enzymes that are involved in mitochondrial energy metabolism (Wikipedia). Cardiolipin biosynthesis occurs mainly in the mitochondria, but there also exists an alternative synthesis route for CDP-diacylglycerol that takes place in the endoplasmic reticulum. This second route may supplement this pathway. All membrane-localized enzymes are coloured dark green in the image. First, dihydroxyacetone phosphate (or glycerone phosphate) from glycolysis is used by the cytosolic enzyme glycerol-3-phosphate dehydrogenase [NAD(+)] to synthesize sn-glycerol 3-phosphate. Second, the mitochondrial outer membrane enzyme glycerol-3-phosphate acyltransferase esterifies an acyl-group to the sn-1 position of sn-glycerol 3-phosphate to form 1-acyl-sn-glycerol 3-phosphate (lysophosphatidic acid or LPA). Third, the enzyme 1-acyl-sn-glycerol-3-phosphate acyltransferase converts LPA into phosphatidic acid (PA or 1,2-diacyl-sn-glycerol 3-phosphate) by esterifying an acyl-group to the sn-2 position of the glycerol backbone. PA is then transferred to the inner mitochondrial membrane to continue cardiolipin synthesis. Fourth, magnesium-dependent phosphatidate cytidylyltransferase catalyzes the conversion of PA into CDP-diacylglycerol. Fifth, CDP-diacylglycerol--glycerol-3-phosphate 3-phosphatidyltransferase synthesizes phosphatidylglycerophosphate (PGP). Sixth, phosphatidylglycerophosphatase and protein-tyrosine phosphatase dephosphorylates PGP to form phosphatidylglycerol (PG). Last, cardiolipin synthase catalyzes the synthesis of cardiolipin by transferring a phosphatidyl group from a second CDP-diacylglycerol to PG. It requires a divalent metal cation cofactor.

## References
PMID 3027100, PMID 3755721, PMID 3015943, PMID 1721057, PMID 16682971, PMID 16141072